One subsystem of bin.3.permissive (franciscozorrilla/metaGEM), a genome-scale metabolic model of an organism or community that the file does not name: 34 reactions and 3 genes.
The model file names no subsystems; reactions are grouped by the subsystem or pathway that their identifiers have in BiGG, VMH, KEGG or MetaCyc, so a group may be only a fragment of its pathway.

1. Dihydrofolate reductase, EC 1.5.1.3
   7,8-Dihydrofolate + H+ + NADPH <=> NADP+ + 5,6,7,8-Tetrahydrofolate  (cytosol)

2. GDP diphosphokinase, EC 2.7.6.5
   ATP + GDP => AMP + H+ + Guanosine 3',5'-bis(diphosphate)  (cytosol)
   Genes: NODE_4_length_61566_cov_5_795793

3. Guanosine-3',5'-bis(diphosphate) 3'-diphosphatase, EC 3.1.7.2
   H2O + Guanosine 3',5'-bis(diphosphate) => GDP + Diphosphate  (cytosol)

4. GTP diphosphokinase, EC 2.7.6.5
   ATP + GTP => AMP + Guanosine 3'-diphosphate 5'-triphosphate + H+  (cytosol)
   Genes: NODE_4_length_61566_cov_5_795793

5. Guanosine 3'-diphosphate 5'-triphosphate 3'-diphosphatase, EC 3.1.7.2
   Guanosine 3'-diphosphate 5'-triphosphate + H2O => GTP + Diphosphate  (cytosol)

6. Isopentenyl-diphosphate D-isomerase, EC 5.3.3.2
   Isopentenyl diphosphate <=> Dimethylallyl diphosphate  (cytosol)

7. Dimethylallyltranstransferase, EC 2.5.1.1
   Dimethylallyl diphosphate + Isopentenyl diphosphate => Geranyl diphosphate + Diphosphate  (cytosol)

8. Geranyltranstransferase, EC 2.5.1.10
   Geranyl diphosphate + Isopentenyl diphosphate => Farnesyl diphosphate + Diphosphate  (cytosol)

9. Octaprenyl pyrophosphate synthase, EC 2.5.1.90
   Farnesyl diphosphate + 5 Isopentenyl diphosphate => All-trans-Octaprenyl diphosphate + 5 Diphosphate  (cytosol)

10. 1,4-dihydroxy-2-naphthoate octaprenyltransferase
   1,4-Dihydroxy-2-naphthoate + All-trans-Octaprenyl diphosphate => 2-Demethylmenaquinone 8 + CO2 + H+ + Diphosphate  (cytosol)

11. S-adenosylmethione:2-demethylmenaquinone methyltransferase
   2-Demethylmenaquinone 8 + S-Adenosyl-L-methionine => S-Adenosyl-L-homocysteine + H+ + Menaquinone 8  (cytosol)

12. Undecaprenyl diphosphate synthase, EC 2.5.1, 2.5.1.31, 2.5.1.
   Farnesyl diphosphate + 8 Isopentenyl diphosphate => 8 Diphosphate + Undecaprenyl diphosphate  (cytosol)

13. NAD synthase (nh3), EC 6.3.1.5
   ATP + Deamino-NAD+ + Ammonium => AMP + H+ + NAD+ + Diphosphate  (cytosol)
   Genes: NODE_42_length_18603_cov_6_030569

14. Nicotinamide-nucleotide amidase, EC 3.5.1.42
   H2O + NMN => Ammonium + Nicotinate D-ribonucleotide  (cytosol)

15. Nicotinamidase, EC 3.5.1.19
   H2O + Nicotinamide => Nicotinate + Ammonium  (cytosol)
   Genes: NODE_103_length_1908_cov_6_628171

16. Naphthoate synthase, EC 4.1.3.36
   O-Succinylbenzoyl-CoA => CoA + 1,4-Dihydroxy-2-naphthoate  (cytosol)

17. Riboflavin kinase, EC 2.7.1.26
   ATP + Riboflavin => ADP + FMN + H+  (cytosol)

18. FMN adenylyltransferase, EC 2.7.7.2
   ATP + FMN + H+ => FAD + Diphosphate  (cytosol)

19. Thiamine kinase, EC 2.7.1.89
   ATP + Thiamin => ADP + H+ + Thiamin monophosphate  (cytosol)

20. Thiamine-phosphate kinase, EC 2.7.4.16
   ATP + Thiamin monophosphate => ADP + Thiamine diphosphate  (cytosol)

21. Thiamin pyrophosphatase, EC 3.6.1.15
   H2O + Thiamine diphosphate => H+ + Phosphate + Thiamin monophosphate  (cytosol)

22. Aspartate 1-decarboxylase, EC 4.1.1.15
   L-Aspartate + H+ => Beta-Alanine + CO2  (cytosol)

23. Pantothenate synthase, EC 6.3.2.1
   Beta-Alanine + ATP + (R)-Pantoate => AMP + H+ + (R)-Pantothenate + Diphosphate  (cytosol)

24. Pantothenate kinase, EC 2.7.1.33
   ATP + (R)-Pantothenate => D-4'-Phosphopantothenate + ADP + H+  (cytosol)

25. Phosphopantothenate-cysteine ligase, EC 6.3.2.5
   D-4'-Phosphopantothenate + CTP + L-Cysteine => N-((R)-4-Phosphopantothenoyl)-L-cysteine + CMP + H+ + Diphosphate  (cytosol)

26. Phosphopantothenoylcysteine decarboxylase, EC 4.1.1.36
   N-((R)-4-Phosphopantothenoyl)-L-cysteine + H+ => CO2 + Pantetheine 4'-phosphate  (cytosol)

27. Pantetheine-phosphate adenylyltransferase, EC 2.7.7.3
   ATP + H+ + Pantetheine 4'-phosphate => Dephospho-CoA + Diphosphate  (cytosol)

28. Dephospho-CoA kinase, EC 2.7.1.24
   ATP + Dephospho-CoA => ADP + CoA + H+  (cytosol)

29. L-aspartate oxidase, EC 1.5.99
   L-Aspartate + Fumarate => H+ + Iminoaspartate + Succinate  (cytosol)

30. Quinolinate synthase, EC 2.5.1.72
   Dihydroxyacetone phosphate + Iminoaspartate => 2 H2O + Phosphate + Quinolinate  (cytosol)

31. Nicotinate-nucleotide diphosphorylase (carboxylating), EC 2.4.2.19
   2 H+ + 5-Phospho-alpha-D-ribose 1-diphosphate + Quinolinate => CO2 + Nicotinate D-ribonucleotide + Diphosphate  (cytosol)

32. Chorismate pyruvate lyase, EC 4.1.3.40
   Chorismate => 4-Hydroxybenzoate + Pyruvate  (cytosol)

33. 3-methyl-2-oxobutanoate hydroxymethyltransferase, EC 2.1.2.11
   3-Methyl-2-oxobutanoate + H2O + 5,10-Methylenetetrahydrofolate => 2-Dehydropantoate + 5,6,7,8-Tetrahydrofolate  (cytosol)

34. 2-dehydropantoate 2-reductase, EC 1.1.1.169
   2-Dehydropantoate + H+ + NADPH => NADP+ + (R)-Pantoate  (cytosol)

Genes: NODE_4_length_61566_cov_5_795793, NODE_42_length_18603_cov_6_030569, NODE_103_length_1908_cov_6_628171

Subsystem: Cofactor and Prosthetic Group Biosynthesis